Supplementary_file_1_iZM516 (AaroncrowAries/etiZM564): Aminoacyl-tRNA biosynthesis
Organism: Zymomonas mobilis subsp. mobilis ZM4 = ATCC 31821
19 reactions and 22 genes.
The model file names no subsystems; reactions are grouped by the subsystem or pathway that their identifiers have in BiGG, VMH, KEGG or MetaCyc, so a group may be only a fragment of its pathway.

1. L-Tyrosine:tRNA(Tyr) ligase (AMP-forming) (rxn06280), EC 6.1.1.1
   ATP + L-Tyrosine + tRNA(Tyr) -> PPi + AMP + L-Tyrosyl-tRNA(Tyr) + H+  (cytosol)
   Genes: tyrS [ZMO1_ZMO1643]

2. L-Alanine:tRNA(Ala) ligase (AMP-forming) (rxn06300), EC 6.1.1.7
   ATP + L-Alanine + tRNA(Ala) -> PPi + AMP + L-Alanyl-tRNA + H+  (cytosol)
   Genes: alaS [ZMO1_ZMO0845]

3. L-Arginine:tRNA(Arg) ligase (AMP-forming) (rxn06432), EC 6.1.1.19
   ATP + L-Arginine + tRNA(Arg) -> PPi + AMP + L-Arginyl-tRNA + H+  (cytosol)
   Genes: argS [ZMO1_ZMO0843]

4. L-Asparagine:tRNA(Asn) ligase (AMP-forming) (rxn06434), EC 6.1.1.22
   ATP + L-Asparagine + tRNA(Asn) -> PPi + AMP + Asn-tRNA(Asn) + H+  (cytosol)
   Genes: aspS [ZMO1_ZMO0715]

5. L-Cysteine:tRNA(Cys) ligase (AMP-forming) (rxn06435), EC 6.1.1.16
   ATP + L-Cysteine + tRNA(Cys) -> PPi + AMP + L-Cysteinyl-tRNA(Cys) + H+  (cytosol)
   Genes: cysS [ZMO1_ZMO0186]

6. L-Glutamine:tRNA(Gln) ligase (AMP-forming) (rxn06437), EC 6.1.1.18
   ATP + H2O + L-Glutamine + L-Glutamyl-tRNA-Glu -> L-Glutamate + Gln-tRNA(Gln) + ADP + Phosphate + H+  (cytosol)
   Genes: gatB [ZMO1_ZMO0782] and gatA [ZMO1_ZMO0783] and gatC [ZMO1_ZMO0784]

7. Glycine:tRNA(Gly) ligase (AMP-forming) (rxn06438), EC 6.1.1.14
   ATP + Glycine + tRNA(Gly) -> PPi + AMP + Glycyl-tRNA(Gly) + H+  (cytosol)
   Genes: glyS [ZMO1_ZMO1444] and glyQ [ZMO1_ZMO1446]

8. L-Histidine:tRNA(His) ligase (AMP-forming) (rxn06439), EC 6.1.1.21
   ATP + L-Histidine + tRNA(His) -> PPi + AMP + L-Histidyl-tRNA(His) + H+  (cytosol)
   Genes: hisS [ZMO1_ZMO1508]

9. L-Isoleucine:tRNA(Ile) ligase (AMP-forming) (rxn06440), EC 6.1.1.5
   ATP + L-Isoleucine + tRNA(Ile) -> PPi + AMP + L-Isoleucyl-tRNA(Ile) + H+  (cytosol)
   Genes: ileS [ZMO1_ZMO0323]

10. L-Leucine:tRNA(Leu) ligase (AMP-forming) (rxn06441), EC 6.1.1.4
   ATP + L-Leucine + tRNA(Leu) -> PPi + AMP + L-Leucyl-tRNA + H+  (cytosol)
   Genes: leuS [ZMO1_ZMO1435]

11. L-Lysine:tRNALys ligase (AMP-forming) (rxn06442), EC 6.1.1.6
   ATP + L-Lysine + tRNA(Lys) -> PPi + AMP + L-Lysyl-tRNA  (cytosol)
   Genes: lysK [ZMO1_ZMO0890]

12. L-Methionine:tRNAMet ligase (AMP-forming) (rxn06443), EC 6.1.1.10
   ATP + L-Methionine + tRNA(Met) -> PPi + AMP + L-Methionyl-tRNA + H+  (cytosol)
   Genes: metG [ZMO1_ZMO1092]

13. L-Phenylalanine:tRNA(Ala) ligase (AMP-forming) (rxn06444), EC 6.1.1.20
   ATP + L-Phenylalanine + tRNA(Phe) -> PPi + AMP + L-Phenylalanyl-tRNA(Phe) + H+  (cytosol)
   Genes: pheT [ZMO1_ZMO1513] and pheS [ZMO1_ZMO1514]

14. L-Proline:tRNA(Pro) ligase (AMP-forming) (rxn06445), EC 6.1.1.15
   ATP + L-Proline + tRNA(Pro) -> PPi + AMP + L-Prolyl-tRNA(Pro) + 2 H+  (cytosol)
   Genes: proS [ZMO1_ZMO0460]

15. L-Serine:tRNA(Ser) ligase (AMP-forming) (rxn06446), EC 6.1.1.11
   ATP + L-Serine + tRNA(Ser) -> PPi + AMP + L-Seryl-tRNA(Ser) + 2 H+  (cytosol)
   Genes: serS [ZMO1_ZMO0986]

16. L-Threonine:tRNA(Thr) ligase (AMP-forming) (rxn06447), EC 6.1.1.3
   ATP + L-Threonine + tRNA(Thr) -> PPi + AMP + L-Threonyl-tRNA(Thr) + 2 H+  (cytosol)
   Genes: thrS [ZMO1_ZMO0765]

17. L-Tryptophan -tRNA(Trp) ligase (AMP-forming) (rxn06448), EC 6.1.1.2
   ATP + L-Tryptophan + tRNA(Trp) -> PPi + AMP + L-Tryptophanyl-tRNA(Trp) + H+  (cytosol)
   Genes: trpS [ZMO1_ZMO1640]

18. L-Valine:tRNAVal ligase (AMP-forming) (rxn06449), EC 6.1.1.9
   ATP + L-Valine + tRNA(Val) -> PPi + AMP + L-Valyl-tRNA(Val) + H+  (cytosol)
   Genes: valS [ZMO1_ZMO1878]

19. L-Aspartate:tRNA(Asp) ligase (AMP-forming) (rxn06936), EC 6.1.1.12, 6.1.1.23
   ATP + L-Aspartate + tRNA(Asp) -> PPi + AMP + L-Aspartyl-tRNA(Asp) + H+  (cytosol)
   Genes: aspS [ZMO1_ZMO0715]

Genes: tyrS, alaS, argS, aspS, cysS, gatB, gatA, gatC, glyS, glyQ, hisS, ileS, leuS, lysK, metG, pheT, pheS, proS, serS, thrS, trpS, valS